Reactions with no subsystem in an organism or community that the file does not name (part 1 of 10)
Subsystem of allWorkspace (diCenzo-Lab/011_2023_Soybean_FBA), a genome-scale metabolic model of an organism or community that the file does not name. It holds 1365 reactions and 5133 genes.

1. Leave R 2PGADEHYDRAT-RXN p (Leave_MNXR97932_p)
   Leave_2-PG ⇌ Leave_PHOSPHO-ENOL-PYRUVATE + Leave_WATER  (compartment p)
   Genes: Leave_GN7V-67025 or Leave_GN7V-44854 or Leave_GN7V-46590 or Leave_GN7V-47221 or Leave_GN7V-49356 or Leave_GN7V-49637 or Leave_GN7V-50400 or Leave_GN7V-51954 or Leave_GN7V-52425 or Leave_GN7V-54890 or Leave_GN7V-55581 or Leave_GN7V-62851 or Leave_GN7V-64362

2. Leave R 2-ISOPROPYLMALATESYN-RXN p (Leave_MNXR100879_p)
   Leave_2-KETO-ISOVALERATE + Leave_ACETYL-COA + Leave_WATER → Leave_3-CARBOXY-3-HYDROXY-ISOCAPROATE + Leave_CO-A + Leave_PROTON  (compartment p)
   Genes: Leave_GN7V-42024 or Leave_GN7V-51763 or Leave_GN7V-52762 or Leave_GN7V-54206 or Leave_GN7V-54743 or Leave_GN7V-60197 or Leave_GN7V-61463 or Leave_GN7V-63964

3. Leave R ACETATE--COA-LIGASE-RXN p (Leave_MNXR95413_p)
   Leave_ACET + Leave_ATP + Leave_CO-A → Leave_ACETYL-COA + Leave_AMP + Leave_PPI  (compartment p)
   Genes: Leave_GN7V-64443 or Leave_GN7V-64134 or Leave_GN7V-62579 or Leave_GN7V-55356 or Leave_GN7V-54760 or Leave_GN7V-64601 or Leave_GN7V-66135 or Leave_GN7V-66698 or Leave_GN7V-45324 or Leave_GN7V-45906 or Leave_GN7V-48352 or Leave_GN7V-52612 or Leave_GN7V-53208 or Leave_GN7V-61052

4. Leave R INORGPYROPHOSPHAT-RXN p (Leave_MNXR145285_p)
   Leave_PPI + Leave_WATER → Leave_PROTON + 2 Leave_Pi  (compartment p)
   Genes: Leave_GN7V-46444 or Leave_GN7V-49466 or Leave_GN7V-46090 or Leave_GN7V-64113 or Leave_GN7V-62885 or Leave_GN7V-45335 or Leave_GN7V-56475 or Leave_GN7V-59272 or Leave_GN7V-47792 or Leave_GN7V-47565 or Leave_GN7V-47076 or Leave_GN7V-53102 or Leave_GN7V-53619 or Leave_GN7V-65081 or Leave_GN7V-65632 or Leave_GN7V-66359 or Leave_GN7V-41666 or Leave_GN7V-42119 or Leave_GN7V-43763 or Leave_GN7V-45923 or Leave_GN7V-49114 or Leave_GN7V-49735 or Leave_GN7V-50412 or Leave_GN7V-51924 or Leave_GN7V-52041 or Leave_GN7V-52653 or Leave_GN7V-52861 or Leave_GN7V-54500 or Leave_GN7V-55259 or Leave_GN7V-55782 or Leave_GN7V-56148 or Leave_GN7V-56190 or Leave_GN7V-56434 or Leave_GN7V-58080 or Leave_GN7V-59401 or Leave_GN7V-59535 or Leave_GN7V-60217 or Leave_GN7V-60448 or Leave_GN7V-60665 or Leave_GN7V-61407 or Leave_GN7V-63272 or Leave_GN7V-64459

5. Leave R 1.18.1.2-RXN p (Leave_MNXR99609_p)
   Leave_NADP + Leave_PROTON + 2 Leave_Reduced-ferredoxins ⇌ Leave_NADPH + 2 Leave_Oxidized-ferredoxins  (compartment p)
   Genes: Leave_GN7V-54359 or Leave_GN7V-40932 or Leave_GN7V-58700 or Leave_GN7V-42256 or Leave_GN7V-51716 or Leave_GN7V-52078

6. Leave R RXN490-3650 p (Leave_RXN490-3650_p)
   Leave_Oxidized-ferredoxins + Leave_Photon + Leave_Plastocyanin-Reduced → Leave_Oxidized-Plastocyanins + Leave_Reduced-ferredoxins  (compartment p)
   Genes: Leave_GN7V-64816 or Leave_GN7V-64885 or Leave_GN7V-64889 or Leave_GN7V-65223 or Leave_GN7V-65304 or Leave_GN7V-65416 or Leave_GN7V-65470 or Leave_GN7V-65473 or Leave_GN7V-65532 or Leave_GN7V-66552 or Leave_GN7V-66596 or Leave_GN7V-66956 or Leave_GN7V-67220 or Leave_GN7V-42304 or Leave_GN7V-44692 or Leave_GN7V-49984 or Leave_GN7V-52725 or Leave_GN7V-53595 or Leave_GN7V-55072 or Leave_GN7V-55275 or Leave_GN7V-60878 or Leave_GN7V-62209

7. Leave R GLUTAMATE-SYNTHASE-FERREDOXIN-RXN p (Leave_MNXR100245_p)
   Leave_2-KETOGLUTARATE + Leave_GLN + 2 Leave_PROTON + 2 Leave_Reduced-ferredoxins → 2 Leave_GLT + 2 Leave_Oxidized-ferredoxins  (compartment p)
   Genes: Leave_GN7V-61857 or Leave_GN7V-43205

8. Leave R ACETYLORNTRANSAM-RXN p (Leave_MNXR95388_p)
   Leave_CPD-469 + Leave_GLT → Leave_2-KETOGLUTARATE + Leave_N-ALPHA-ACETYLORNITHINE  (compartment p)
   Genes: Leave_GN7V-47035 or Leave_GN7V-53419

9. Leave R ASPAMINOTRANS-RXN p (Leave_MNXR96079_p)
   Leave_2-KETOGLUTARATE + Leave_L-ASPARTATE ⇌ Leave_GLT + Leave OXALACETIC ACID  (compartment p)
   Genes: Leave_GN7V-55492 or Leave_GN7V-63780 or Leave_GN7V-48344 or Leave_GN7V-50509 or Leave_GN7V-62172 or Leave_GN7V-48800 or Leave_GN7V-43846 or Leave_GN7V-49869 or Leave_GN7V-49377 or Leave_GN7V-47897 or Leave_GN7V-47759 or Leave_GN7V-47635 or Leave_GN7V-61625 or Leave_GN7V-50050 or Leave_GN7V-42854 or Leave_GN7V-64674

10. Leave R MALATE-DEH-RXN p (Leave_MNXR101439_p)
   Leave_MAL + Leave_NAD ⇌ Leave_NADH + Leave OXALACETIC ACID + Leave_PROTON  (compartment p)
   Genes: Leave_GN7V-64411 or Leave_GN7V-63744 or Leave_GN7V-62670 or Leave_GN7V-61234 or Leave_GN7V-60222 or Leave_GN7V-58493 or Leave_GN7V-55246 or Leave_GN7V-52413 or Leave_GN7V-51674 or Leave_GN7V-43584 or Leave_GN7V-43515 or Leave_GN7V-41749 or Leave_GN7V-41749 or Leave_GN7V-43515 or Leave_GN7V-43584 or Leave_GN7V-51674 or Leave_GN7V-52413 or Leave_GN7V-55246 or Leave_GN7V-58493 or Leave_GN7V-60222 or Leave_GN7V-61234 or Leave_GN7V-62670 or Leave_GN7V-63744 or Leave_GN7V-64411

11. Leave R GAPOXNPHOSPHN-RXN p (Leave_MNXR144948_p)
   Leave_GAP + Leave_NAD + Leave_Pi ⇌ Leave_DPG + Leave_NADH + Leave_PROTON  (compartment p)
   Genes: Leave_GN7V-46171 or Leave_GN7V-44444 or Leave_GN7V-54075 or Leave_GN7V-57445 or Leave_GN7V-53553 or Leave_GN7V-66521 or Leave_GN7V-45370 or Leave_GN7V-47655 or Leave_GN7V-49632 or Leave_GN7V-51082 or Leave_GN7V-51273 or Leave_GN7V-56340 or Leave_GN7V-58526 or Leave_GN7V-58711 or Leave_GN7V-59014 or Leave_GN7V-60975

12. Leave R ISPH2-RXN-NAD p (Leave_ISPH2-RXN-NAD_p)
   Leave_HYDROXY-METHYL-BUTENYL-DIP + Leave_NADH + Leave_PROTON → Leave_DELTA3-ISOPENTENYL-PP + Leave_NAD + Leave_WATER  (compartment p)
   Genes: Leave_GN7V-51486 or Leave_GN7V-58447

13. Leave R 3.1.2.14-RXN p (Leave_MNXR147850_p)
   Leave_Oleoyl-ACPs + Leave_WATER → Leave_ACP + Leave_OLEATE-CPD + Leave_PROTON  (compartment p)
   Genes: Leave_GN7V-58550 or Leave_GN7V-63640 or Leave_GN7V-57616 or Leave_GN7V-60234 or Leave_GN7V-46107 or Leave_GN7V-62767 or Leave_GN7V-48299 or Leave_GN7V-48470 or Leave_GN7V-54418 or Leave_GN7V-59092 or Leave_GN7V-52771 or Leave_GN7V-40651

14. Leave R 1.2.1.13-RXN p (Leave_MNXR144950_p)
   Leave_DPG + Leave_NADPH + Leave_PROTON → Leave_GAP + Leave_NADP + Leave_Pi  (compartment p)
   Genes: Leave_GN7V-46171 or Leave_GN7V-44444 or Leave_GN7V-54075 or Leave_GN7V-52636 or Leave_GN7V-53553 or Leave_GN7V-54695 or Leave_GN7V-57445 or Leave_GN7V-63274

15. Leave R 6PGLUCONDEHYDROG-RXN p (Leave_MNXR115649_p)
   Leave_CPD-2961 + Leave_NADP → Leave_CARBON-DIOXIDE + Leave_NADPH + Leave_RIBULOSE-5P  (compartment p)

16. Leave R AIRCARBOXY-RXN p (Leave_MNXR108735_p)
   Leave_5-PHOSPHORIBOSYL-5-AMINOIMIDAZOLE + Leave_CARBON-DIOXIDE → Leave_PHOSPHORIBOSYL-CARBOXY-AMINOIMIDAZOLE + 2 Leave_PROTON  (compartment p)
   Genes: Leave_GN7V-44135 or Leave_GN7V-61615

17. Leave R 2.3.1.180-RXN p (Leave_MNXR145329_p)
   Leave_ACETYL-COA + Leave_MALONYL-ACP + Leave_PROTON → Leave_Acetoacetyl-ACPs + Leave_CARBON-DIOXIDE + Leave_CO-A  (compartment p)
   Genes: Leave_GN7V-50614 or Leave_GN7V-56900 or Leave_GN7V-42109

18. Leave R RXN-9514 p (Leave_MNXR152673_p)
   Leave_Acetoacetyl-ACPs + Leave_NADPH + Leave_PROTON → Leave_Beta-3-hydroxybutyryl-ACPs + Leave_NADP  (compartment p)

19. Leave R GLU6PDEHYDROG-RXN p (Leave_MNXR153709_p)
   Leave_GLC-6-P + Leave_NADP → Leave_D-6-P-GLUCONO-DELTA-LACTONE + Leave_NADPH + Leave_PROTON  (compartment p)
   Genes: Leave_GN7V-45131 or Leave_GN7V-46335 or Leave_GN7V-47220 or Leave_GN7V-49684 or Leave_GN7V-53637 or Leave_GN7V-55001 or Leave_GN7V-57152 or Leave_GN7V-60757 or Leave_GN7V-61008 or Leave_GN7V-63790

20. Leave R 2.7.7.60-RXN p (Leave_MNXR153216_p)
   Leave_2-C-METHYL-D-ERYTHRITOL-4-PHOSPHATE + Leave_CTP + Leave_PROTON → Leave_4-CYTIDINE-5-DIPHOSPHO-2-C + Leave_PPI  (compartment p)
   Genes: Leave_GN7V-54067

21. Leave R OROPRIBTRANS-RXN p (Leave_MNXR102231_p)
   Leave_OROTIDINE-5-PHOSPHATE + Leave_PPI ⇌ Leave_OROTATE + Leave_PRPP  (compartment p)
   Genes: Leave_GN7V-65730 or Leave_GN7V-47880 or Leave_GN7V-50831 or Leave_GN7V-51377 or Leave_GN7V-57705 or Leave_GN7V-59686

22. Leave R ATPPHOSPHORIBOSYLTRANS-RXN p (Leave_MNXR153057_p)
   Leave_ATP + Leave_PROTON + Leave_PRPP → Leave_PHOSPHORIBOSYL-ATP + Leave_PPI  (compartment p)
   Genes: Leave_GN7V-41204 or Leave_GN7V-47971 or Leave_GN7V-56717

23. Leave R PRPPAMIDOTRANS-RXN p (Leave_MNXR100287_p)
   Leave_5-P-BETA-D-RIBOSYL-AMINE + Leave_GLT + Leave_PPI ⇌ Leave_GLN + Leave_PRPP + Leave_WATER  (compartment p)
   Genes: Leave_GN7V-43293 or Leave_GN7V-44216 or Leave_GN7V-44908 or Leave_GN7V-46779 or Leave_GN7V-62280

24. Leave R 6PGLUCONOLACT-RXN p (Leave_MNXR102539_p)
   Leave_D-6-P-GLUCONO-DELTA-LACTONE + Leave_WATER → Leave_CPD-2961 + Leave_PROTON  (compartment p)
   Genes: Leave_GN7V-43815 or Leave_GN7V-46258 or Leave_GN7V-53560 or Leave_GN7V-59532 or Leave_GN7V-60776 or Leave_GN7V-63712

25. Leave R ACETOLACTREDUCTOISOM-RXN p (Leave_MNXR97523_p)
   Leave_2-ACETO-LACTATE + Leave_NADPH + Leave_PROTON → Leave_CPD-13357 + Leave_NADP  (compartment p)
   Genes: Leave_GN7V-57181 or Leave_GN7V-50702 or Leave_GN7V-43829 or Leave_GN7V-61805 or Leave_GN7V-61743

26. Leave R DIHYDROXYISOVALDEHYDRAT-RXN p (Leave_MNXR97358_p)
   Leave_CPD-13357 → Leave_2-KETO-ISOVALERATE + Leave_WATER  (compartment p)
   Genes: Leave_GN7V-56374

27. Leave R BRANCHED-CHAINAMINOTRANSFERVAL-RXN p (Leave_MNXR96230_p)
   Leave_2-KETOGLUTARATE + Leave_VAL ⇌ Leave_2-KETO-ISOVALERATE + Leave_GLT  (compartment p)
   Genes: Leave_GN7V-55135 or Leave_GN7V-61045

28. Leave R BRANCHED-CHAINAMINOTRANSFERILEU-RXN p (Leave_MNXR96228_p)
   Leave_2-KETOGLUTARATE + Leave_ILE ⇌ Leave_2-KETO-3-METHYL-VALERATE + Leave_GLT  (compartment p)
   Genes: Leave_GN7V-55135 or Leave_GN7V-61045

29. Leave R BRANCHED-CHAINAMINOTRANSFERLEU-RXN p (Leave_MNXR96229_p)
   Leave_2-KETOGLUTARATE + Leave_LEU ⇌ Leave_2K-4CH3-PENTANOATE + Leave_GLT  (compartment p)
   Genes: Leave_GN7V-58225 or Leave_GN7V-60402 or Leave_GN7V-44799 or Leave_GN7V-49177 or Leave_GN7V-55037 or Leave_GN7V-52377 or Leave_GN7V-50553 or Leave_GN7V-55183 or Leave_GN7V-60034 or Leave_GN7V-64082 or Leave_GN7V-42853 or Leave_GN7V-66781 or Leave_GN7V-55135 or Leave_GN7V-61045

30. Leave R GLURS-RXN p (Leave_MNXR115926_p)
   Leave_ATP + Leave_GLT-tRNAs + Leave_GLT + Leave_PROTON → Leave_AMP + Leave_Charged-GLT-tRNAs + Leave_PPI  (compartment p)
   Genes: Leave_GN7V-66667 or Leave_GN7V-40866 or Leave_GN7V-41380 or Leave_GN7V-50443 or Leave_GN7V-52622 or Leave_GN7V-61448

31. Leave R PRTRANS-RXN p (Leave_MNXR95842_p)
   Leave_N-5-PHOSPHORIBOSYL-ANTHRANILATE + Leave_PPI ⇌ Leave_ANTHRANILATE + Leave_PRPP  (compartment p)
   Genes: Leave_GN7V-65809 or Leave_GN7V-50541

32. Leave R RXN1F-66 p (Leave_MNXR153194_p)
   Leave_CHLOROPHYLLIDE-A + Leave_PHYTYL-PYROPHOSPHATE + Leave_PROTON ⇌ Leave_CHLOROPHYLL-A + Leave_PPI  (compartment p)
   Genes: Leave_GN7V-57877 or Leave_GN7V-45463 or Leave_GN7V-44557 or Leave_GN7V-48103

33. Leave R BiomassShoot (Leave_BiomassShoot)
   51.02 Leave_4-AMINO-BUTYRATE [cytosol] + 47.1185 Leave_5-OXOPROLINE [cytosol] + 236.604 Leave_ALPHA-D-GALACTOSE [cytosol] + 3.08008 Leave_ATP [cytosol] + 425.763 Leave_BETA-D-FRUCTOSE [cytosol] + 1260.91 Leave_CELLULOSE [cytosol] + 3.69333 Leave_CHLOROPHYLL-A [compartment p] + 1.9835 Leave_CHLOROPHYLL-B [compartment p] + 30.4641 Leave_CIT [cytosol] + 299.402 Leave_CONIFERYL-ALCOHOL [cytosol] + 28.2815 Leave_COUMARYL-ALCOHOL [cytosol] + 308.719 Leave_CPD-12513 [cytosol] + 22.6446 Leave_CPD-13118 [cytosol] + 3.08008 Leave_CTP [cytosol] + 68.9428 Leave_CYS [cytosol] + 56.2047 Leave_Charged-ALA-tRNAs [cytosol] + 1.42096 Leave_Charged-ASN-tRNAs [cytosol] + 47.4732 Leave_Charged-ASP-tRNAs [cytosol] + 3.72157 Leave_Charged-CYS-tRNAs [cytosol] + 338.039 Leave_Charged-GLN-tRNAs [cytosol] + 41.4302 Leave_Charged-GLT-tRNAs [cytosol] + 56.5628 Leave_Charged-GLY-tRNAs [cytosol] + 27.4 Leave_Charged-ILE-tRNAs [cytosol] + 42.7414 Leave_Charged-LEU-tRNAs [cytosol] + 218.859 Leave_Charged-LYS-tRNAs [cytosol] + 16.3076 Leave_Charged-MET-tRNAs [cytosol] + 27.8861 Leave_Charged-PHE-tRNAs [cytosol] + 39.0981 Leave_Charged-PRO-tRNAs [cytosol] + 40.6113 Leave_Charged-SER-tRNAs [cytosol] + 41.3695 Leave_Charged-THR-tRNAs [cytosol] + 0.269929 Leave_Charged-TRP-tRNAs [cytosol] + 27.7579 Leave_Charged-TYR-tRNAs [cytosol] + 38.8247 Leave_Charged-VAL-tRNAs [cytosol] + 7.67867 Leave_DATP [cytosol] + 4.70628 Leave_DCTP [cytosol] + 4.70628 Leave_DGTP [cytosol] + 142.241 Leave_FUM [cytosol] + 81.6171 Leave_GDP-L-GALACTOSE [cytosol] + 71.1853 Leave_GDP-MANNOSE [cytosol] + 40.766 Leave_GLC [cytosol] + 87.4952 Leave_GLT [cytosol] + 11.4583 Leave_GLY [cytosol] + 3.08008 Leave_GTP [cytosol] + 8.02366 Leave_ILE [cytosol] + 123.136 Leave_L-ALPHA-ALANINE [cytosol] + 63.2835 Leave_L-ASPARTATE [cytosol] + 36.76 Leave_LEU [cytosol] + 38.6362 Leave LINOLEIC ACID [cytosol] + 3.45787 Leave_LYS [cytosol] + 70.4515 Leave_MAL [cytosol] + 11.2887 Leave_MET [cytosol] + 27.602 Leave_MYO-INOSITOL [cytosol] + 55.4976 Leave_OLEATE-CPD [cytosol] + 29.7015 Leave_PALMITATE [cytosol] + 7.00907 Leave_PHE [cytosol] + 14.68 Leave_PRO [cytosol] + 20.3671 Leave_PUTRESCINE [cytosol] + 105.998 Leave_RIBOSE-5P [cytosol] + 46.1657 Leave_SER [cytosol] + 38.8274 Leave_SINAPYL-ALCOHOL [cytosol] + 69.3828 Leave_STARCH [compartment p] + 50.4347 Leave STEARIC ACID [cytosol] + 3.95329 Leave_SUCROSE [cytosol] + 6.47827 Leave_SUC [cytosol] + 42.0783 Leave_THR [cytosol] + 7.67867 Leave_TTP [cytosol] + 30.9939 Leave_TYR [cytosol] + 852.293 Leave_UDP-D-XYLOSE [cytosol] + 23.1869 Leave_UDP-GLUCOSE [cytosol] + 44.2432 Leave_UDP-L-RHAMNOSE [cytosol] + 3.08008 Leave_UTP [cytosol] + 10.1292 Leave_VAL [cytosol] + 2506.96 Leave_WATER [cytosol] → 56.2047 Leave_ALA-tRNAs [cytosol] + 1.42096 Leave_ASN-tRNAs [cytosol] + 47.4732 Leave_ASP-tRNAs [cytosol] + Leave_BiomassShoot [cytosol] + 3.72157 Leave_CYS-tRNAs [cytosol] + 152.802 Leave_GDP [cytosol] + 338.039 Leave_GLN-tRNAs [cytosol] + 41.4302 Leave_GLT-tRNAs [cytosol] + 56.5628 Leave_GLY-tRNAs [cytosol] + 27.4 Leave_ILE-tRNAs [cytosol] + 42.7414 Leave_LEU-tRNAs [cytosol] + 218.859 Leave_LYS-tRNAs [cytosol] + 16.3076 Leave_MET-tRNAs [cytosol] + 27.8861 Leave_PHE-tRNAs [cytosol] + 37.0902 Leave_PPI [cytosol] + 39.0981 Leave_PRO-tRNAs [cytosol] + 539.077 Leave_PROTON [cytosol] + 40.6113 Leave_SER-tRNAs [cytosol] + 41.3695 Leave_THR-tRNAs [cytosol] + 0.269929 Leave_TRP-tRNAs [cytosol] + 27.7579 Leave_TYR-tRNAs [cytosol] + 919.723 Leave_UDP [cytosol] + 38.8247 Leave_VAL-tRNAs [cytosol]

34. R_PlantBiomass
   0.83 Leave_BiomassShoot + 0.17 Root_BiomassRoot → BiomassPlant  (cytosol)

35. R_Biomass
   0.98 BiomassPlant + 0.02 BiomassNodule → BiomassTotal  (cytosol)

36. Leave R METHIONINE--TRNA-LIGASE-RXN c (Leave_MNXR116054_c)
   Leave_ATP + Leave_MET-tRNAs + Leave_MET + Leave_PROTON → Leave_AMP + Leave_Charged-MET-tRNAs + Leave_PPI  (cytosol)
   Genes: Leave_GN7V-44635 or Leave_GN7V-55823 or Leave_GN7V-43044 or Leave_GN7V-55328 or Leave_GN7V-57675 or Leave_GN7V-61768 or Leave_GN7V-63746

37. Leave R 2.7.1.90-RXN c (Leave_MNXR107297_c)
   Leave_FRUCTOSE-6P + Leave_PPI ⇌ Leave_FRUCTOSE-16-DIPHOSPHATE + Leave_PROTON + Leave_Pi  (cytosol)
   Genes: Leave_GN7V-41729 or Leave_GN7V-42592 or Leave_GN7V-43959 or Leave_GN7V-44369 or Leave_GN7V-51164 or Leave_GN7V-52282 or Leave_GN7V-52417 or Leave_GN7V-52437 or Leave_GN7V-54647 or Leave_GN7V-55758 or Leave_GN7V-55937 or Leave_GN7V-63268

38. Leave R 1.1.1.271-RXN c (Leave_MNXR144998_c)
   Leave_GDP-4-DEHYDRO-6-DEOXY-D-MANNOSE + Leave_NADPH + Leave_PROTON → Leave_CPD-13118 + Leave_NADP  (cytosol)
   Genes: Leave_GN7V-59843 or Leave_GN7V-61539

39. Leave R 1.2.1.9-RXN c (Leave_MNXR147145_c)
   Leave_GAP + Leave_NADP + Leave_WATER → Leave_G3P + Leave_NADPH + 2 Leave_PROTON  (cytosol)
   Genes: Leave_GN7V-40845 or Leave_GN7V-59457 or Leave_GN7V-59982

40. Leave R 3-PHOSPHOGLYCERATE-PHOSPHATASE-RXN c (Leave_MNXR107034_c)
   Leave_G3P + Leave_WATER → Leave_GLYCERATE + Leave_Pi  (cytosol)
   Genes: Leave_GN7V-42958

41. Leave R GAPOXNPHOSPHN-RXN c (Leave_MNXR144948_c)
   Leave_GAP + Leave_NAD + Leave_Pi ⇌ Leave_DPG + Leave_NADH + Leave_PROTON  (cytosol)
   Genes: Leave_GN7V-46171 or Leave_GN7V-44444 or Leave_GN7V-54075 or Leave_GN7V-57445 or Leave_GN7V-53553 or Leave_GN7V-66521 or Leave_GN7V-45370 or Leave_GN7V-47655 or Leave_GN7V-49632 or Leave_GN7V-51082 or Leave_GN7V-51273 or Leave_GN7V-56340 or Leave_GN7V-58526 or Leave_GN7V-58711 or Leave_GN7V-59014 or Leave_GN7V-60975

42. Leave R 1.5.1.20-RXN c (Leave_MNXR114983_c)
   Leave_METHYLENE-THF + Leave_NADH + Leave_PROTON → Leave_5-METHYL-THF + Leave_NAD  (cytosol)
   Genes: Leave_GN7V-52161 or Leave_GN7V-63761

43. Leave R 1.1.1.255-RXN c (Leave_MNXR114890_c)
   Leave_MANNITOL + Leave_NAD → Leave_CPD-15373 + Leave_NADH + Leave_PROTON  (cytosol)

44. Leave R GLYCERATE-DEHYDROGENASE-RXN c (Leave_MNXR100325_c)
   Leave_NADH + Leave_OH-PYR + Leave_PROTON → Leave_GLYCERATE + Leave_NAD  (cytosol)
   Genes: Leave_GN7V-52671 or Leave_GN7V-46541 or Leave_GN7V-65787 or Leave_GN7V-66173

45. Leave R 1.5.1.9-RXN c (Leave_MNXR146786_c)
   Leave_NAD + Leave_SACCHAROPINE + Leave_WATER → Leave_ALLYSINE + Leave_GLT + Leave_NADH + Leave_PROTON  (cytosol)
   Genes: Leave_GN7V-48641 or Leave_GN7V-59155

46. Leave R ICOSANOYL-COA-SYNTHASE-RXN-NAD c (Leave_ICOSANOYL-COA-SYNTHASE-RXN-NAD_c)
   Leave_MALONYL-COA + 2 Leave_NADH + 3 Leave_PROTON + Leave_STEAROYL-COA → Leave_CARBON-DIOXIDE + Leave_CO-A + Leave_CPD-9965 + 2 Leave_NAD + Leave_WATER  (cytosol)
   Genes: Leave_GN7V-52410 or Leave_GN7V-64364 or Leave_GN7V-62654 or Leave_GN7V-47295 or Leave_GN7V-63250 or Leave_GN7V-62192 or Leave_GN7V-44162 or Leave_GN7V-48266 or Leave_GN7V-54198 or Leave_GN7V-54131 or Leave_GN7V-40991 or Leave_GN7V-52669 or Leave_GN7V-43123 or Leave_GN7V-52953 or Leave_GN7V-58706

47. Leave R 4-COUMARATE--COA-LIGASE-RXN c (Leave_MNXR94998_c)
   Leave_ATP + Leave_CO-A + Leave_COUMARATE → Leave_AMP + Leave_P-COUMAROYL-COA + Leave_PPI  (cytosol)
   Genes: Leave_GN7V-64294 or Leave_GN7V-64041 or Leave_GN7V-55874 or Leave_GN7V-56289 or Leave_GN7V-44532 or Leave_GN7V-62463 or Leave_GN7V-42736 or Leave_GN7V-47330 or Leave_GN7V-44586 or Leave_GN7V-54983 or Leave_GN7V-47573 or Leave_GN7V-46125 or Leave_GN7V-52216 or Leave_GN7V-50622 or Leave_GN7V-55463 or Leave_GN7V-50616 or Leave_GN7V-50615 or Leave_GN7V-62128 or Leave_GN7V-42917 or Leave_GN7V-42246 or Leave_GN7V-41835 or Leave_GN7V-53578 or Leave_GN7V-53269 or Leave_GN7V-59036 or Leave_GN7V-54556 or Leave_GN7V-64859

48. Leave R GLUC1PURIDYLTRANS-RXN c (Leave_MNXR152166_c)
   Leave_GLC-1-P + Leave_PROTON + Leave_UTP ⇌ Leave_CPD-12575 + Leave_PPI  (cytosol)
   Genes: Leave_GN7V-64723 or Leave_GN7V-65436 or Leave_GN7V-65589 or Leave_GN7V-65596 or Leave_GN7V-66439 or Leave_GN7V-40817 or Leave_GN7V-45228 or Leave_GN7V-45456 or Leave_GN7V-47282 or Leave_GN7V-49374 or Leave_GN7V-50179 or Leave_GN7V-58655 or Leave_GN7V-58921 or Leave_GN7V-61156

49. Leave R HYPOXANPRIBOSYLTRAN-RXN c (Leave_MNXR145268_c)
   Leave_IMP + Leave_PPI → Leave_HYPOXANTHINE + Leave_PRPP  (cytosol)
   Genes: Leave_GN7V-46076 or Leave_GN7V-51207

50. Leave R RXN-7682 c (Leave_MNXR145262_c)
   Leave_HYPOXANTHINE + Leave_NAD + Leave_WATER → Leave_NADH + Leave_PROTON + Leave_XANTHINE  (cytosol)
   Genes: Leave_GN7V-50741 or Leave_GN7V-55842

51. Leave R L-ARABINITOL-4-DEHYDROGENASE-RXN c (Leave_MNXR151636_c)
   Leave_L-ARABITOL + Leave_NAD ⇌ Leave_L-XYLULOSE + Leave_NADH + Leave_PROTON  (cytosol)

52. Leave R MALATE-DEH-RXN c (Leave_MNXR101439_c)
   Leave_MAL + Leave_NAD ⇌ Leave_NADH + Leave OXALACETIC ACID + Leave_PROTON  (cytosol)
   Genes: Leave_GN7V-64411 or Leave_GN7V-63744 or Leave_GN7V-62670 or Leave_GN7V-61234 or Leave_GN7V-60222 or Leave_GN7V-58493 or Leave_GN7V-55246 or Leave_GN7V-52413 or Leave_GN7V-51674 or Leave_GN7V-43584 or Leave_GN7V-43515 or Leave_GN7V-41749 or Leave_GN7V-41749 or Leave_GN7V-43515 or Leave_GN7V-43584 or Leave_GN7V-51674 or Leave_GN7V-52413 or Leave_GN7V-55246 or Leave_GN7V-58493 or Leave_GN7V-60222 or Leave_GN7V-61234 or Leave_GN7V-62670 or Leave_GN7V-63744 or Leave_GN7V-64411

53. Leave R PYRROLINECARBREDUCT-RXN-NAD c (Leave_PYRROLINECARBREDUCT-RXN-NAD_c)
   Leave L-DELTA1-PYRROLINE 5-CARBOXYLATE + Leave_NADH + 2 Leave_PROTON → Leave_NAD + Leave_PRO  (cytosol)
   Genes: Leave_GN7V-47126 or Leave_GN7V-56268

54. Leave R PROLINE--TRNA-LIGASE-RXN c (Leave_MNXR116156_c)
   Leave_ATP + Leave_PRO-tRNAs + Leave_PROTON + Leave_PRO → Leave_AMP + Leave_Charged-PRO-tRNAs + Leave_PPI  (cytosol)
   Genes: Leave_GN7V-65681 or Leave_GN7V-66667 or Leave_GN7V-66917 or Leave_GN7V-40866 or Leave_GN7V-42689 or Leave_GN7V-48222 or Leave_GN7V-48878 or Leave_GN7V-62121

55. Leave R INORGPYROPHOSPHAT-RXN c (Leave_MNXR145285_c)
   Leave_PPI + Leave_WATER → Leave_PROTON + 2 Leave_Pi  (cytosol)
   Genes: Leave_GN7V-46444 or Leave_GN7V-49466 or Leave_GN7V-46090 or Leave_GN7V-64113 or Leave_GN7V-62885 or Leave_GN7V-45335 or Leave_GN7V-56475 or Leave_GN7V-59272 or Leave_GN7V-47792 or Leave_GN7V-47565 or Leave_GN7V-47076 or Leave_GN7V-53102 or Leave_GN7V-53619 or Leave_GN7V-65081 or Leave_GN7V-65632 or Leave_GN7V-66359 or Leave_GN7V-41666 or Leave_GN7V-42119 or Leave_GN7V-43763 or Leave_GN7V-45923 or Leave_GN7V-49114 or Leave_GN7V-49735 or Leave_GN7V-50412 or Leave_GN7V-51924 or Leave_GN7V-52041 or Leave_GN7V-52653 or Leave_GN7V-52861 or Leave_GN7V-54500 or Leave_GN7V-55259 or Leave_GN7V-55782 or Leave_GN7V-56148 or Leave_GN7V-56190 or Leave_GN7V-56434 or Leave_GN7V-58080 or Leave_GN7V-59401 or Leave_GN7V-59535 or Leave_GN7V-60217 or Leave_GN7V-60448 or Leave_GN7V-60665 or Leave_GN7V-61407 or Leave_GN7V-63272 or Leave_GN7V-64459

56. Leave R 1.1.1.34-RXN c (Leave_MNXR145220_c)
   Leave_3-HYDROXY-3-METHYL-GLUTARYL-COA + 2 Leave_NADPH + 2 Leave_PROTON → Leave_CO-A + Leave_MEVALONATE + 2 Leave_NADP  (cytosol)
   Genes: Leave_GN7V-40990 or Leave_GN7V-42086 or Leave_GN7V-42849 or Leave_GN7V-46487 or Leave_GN7V-48396 or Leave_GN7V-55421 or Leave_GN7V-56510 or Leave_GN7V-57328

57. Leave R 6.2.1.34-RXN c (Leave_MNXR99582_c)
   Leave_ATP + Leave_CO-A + Leave_FERULIC-ACID → Leave_AMP + Leave_FERULOYL-COA + Leave_PPI  (cytosol)
   Genes: Leave_GN7V-64294 or Leave_GN7V-64041 or Leave_GN7V-55874 or Leave_GN7V-56289 or Leave_GN7V-44532 or Leave_GN7V-62463 or Leave_GN7V-42736 or Leave_GN7V-47330

58. Leave R MNXR144933 (Leave_MNXR144933)
   Leave_CPD-14553 + Leave_PPI ⇌ Leave_GALACTOSE-1P + 3 Leave_PROTON + Leave_UTP  (cytosol)

59. Leave R RXN-14325 c (Leave_MNXR96944_c)
   Leave_AMMONIUM + Leave_ATP + Leave_UTP → Leave_ADP + Leave_CTP + 2 Leave_PROTON + Leave_Pi  (cytosol)

60. Leave R 1.14.13.36-RXN c (Leave_MNXR148669_c)
   Leave_4-COUMAROYLQUINATE + Leave_NADPH + Leave_OXYGEN-MOLECULE + Leave_PROTON → Leave_CAFFEOYLQUINATE + Leave_NADP + Leave_WATER  (cytosol)
   Genes: Leave_GN7V-41511

61. Leave R RXN-2622 c (Leave_MNXR107245_c)
   Leave_CAFFEOYLQUINATE + Leave_CO-A → Leave_CAFFEOYL-COA + Leave_QUINATE  (cytosol)
   Genes: Leave_GN7V-64351 or Leave_GN7V-53575 or Leave_GN7V-64695 or Leave_GN7V-65366 or Leave_GN7V-65445 or Leave_GN7V-65910

62. Leave R CAFFEOYL-COA-O-METHYLTRANSFERASE-RXN c (Leave_MNXR107243_c)
   Leave_CAFFEOYL-COA + Leave_S-ADENOSYLMETHIONINE → Leave_ADENOSYL-HOMO-CYS + Leave_FERULOYL-COA + Leave_PROTON  (cytosol)
   Genes: Leave_GN7V-62489 or Leave_GN7V-66006 or Leave_GN7V-43417 or Leave_GN7V-44088 or Leave_GN7V-49716 or Leave_GN7V-55094 or Leave_GN7V-55471 or Leave_GN7V-56146 or Leave_GN7V-56670 or Leave_GN7V-58831 or Leave_GN7V-60969 or Leave_GN7V-61761 or Leave_GN7V-62361 or Leave_GN7V-63765

63. Leave R ADENOSYLHOMOCYSTEINASE-RXN c (Leave_MNXR95492_c)
   Leave_ADENOSYL-HOMO-CYS + Leave_WATER → Leave_ADENOSINE + Leave_HOMO-CYS  (cytosol)
   Genes: Leave_GN7V-42379 or Leave_GN7V-46403 or Leave_GN7V-58820 or Leave_GN7V-62324

64. Leave R ADENOSINE-KINASE-RXN c (Leave_MNXR95456_c)
   Leave_ADENOSINE + Leave_ATP → Leave_ADP + Leave_AMP + Leave_PROTON  (cytosol)
   Genes: Leave_GN7V-66442 or Leave_GN7V-49849 or Leave_GN7V-51287 or Leave_GN7V-51617 or Leave_GN7V-52350 or Leave_GN7V-53943

65. Leave R ADENYL-KIN-RXN c (Leave_MNXR95450_c)
   Leave_AMP + Leave_ATP → 2 Leave_ADP  (cytosol)
   Genes: Leave_GN7V-66511 or Leave_GN7V-42186 or Leave_GN7V-42576 or Leave_GN7V-43034 or Leave_GN7V-43101 or Leave_GN7V-43222 or Leave_GN7V-45076 or Leave_GN7V-46322 or Leave_GN7V-46627 or Leave_GN7V-47378 or Leave_GN7V-47649 or Leave_GN7V-47889 or Leave_GN7V-56104 or Leave_GN7V-58443 or Leave_GN7V-58456 or Leave_GN7V-60018 or Leave_GN7V-62314 or Leave_GN7V-63430 or Leave_GN7V-63706 or Leave_GN7V-64152

66. Leave R ADPREDUCT-RXN c (Leave_MNXR146316_c)
   Leave_DADP + Leave_Ox-Thioredoxin + Leave_WATER ⇌ Leave_ADP + Leave_Red-Thioredoxin  (cytosol)

67. Leave R CDPKIN-RXN c (Leave_MNXR101936_c)
   Leave_ATP + Leave_CDP ⇌ Leave_ADP + Leave_CTP  (cytosol)
   Genes: Leave_GN7V-52215 or Leave_GN7V-45814 or Leave_GN7V-63860 or Leave_GN7V-56959

68. Leave R P-PANTOCYSLIG-RXN c (Leave_MNXR103119_c)
   Leave_4-P-PANTOTHENATE + Leave_CTP + Leave_CYS → Leave_CMP + Leave_PPI + Leave_PROTON + Leave_R-4-PHOSPHOPANTOTHENOYL-L-CYSTEINE  (cytosol)
   Genes: Leave_GN7V-48857 or Leave_GN7V-62868

69. Leave R 1.5.1.8-RXN c (Leave_MNXR104238_c)
   Leave_2-KETOGLUTARATE + Leave_LYS + Leave_NADPH + Leave_PROTON → Leave_NADP + Leave_SACCHAROPINE + Leave_WATER  (cytosol)
   Genes: Leave_GN7V-48641 or Leave_GN7V-59155

70. Leave R 2PGADEHYDRAT-RXN c (Leave_MNXR97932_c)
   Leave_2-PG ⇌ Leave_PHOSPHO-ENOL-PYRUVATE + Leave_WATER  (cytosol)
   Genes: Leave_GN7V-67025 or Leave_GN7V-44854 or Leave_GN7V-46590 or Leave_GN7V-47221 or Leave_GN7V-49356 or Leave_GN7V-49637 or Leave_GN7V-50400 or Leave_GN7V-51954 or Leave_GN7V-52425 or Leave_GN7V-54890 or Leave_GN7V-55581 or Leave_GN7V-62851 or Leave_GN7V-64362

71. Leave R 3-CH3-2-OXOBUTANOATE-OH-CH3-XFER-RXN c (Leave_MNXR115230_c)
   Leave_2-KETO-ISOVALERATE + Leave_METHYLENE-THF + Leave_WATER → Leave_2-DEHYDROPANTOATE + Leave_THF  (cytosol)
   Genes: Leave_GN7V-53644 or Leave_GN7V-55909 or Leave_GN7V-56312

72. Leave R 2-DEHYDROPANTOATE-REDUCT-RXN c (Leave_MNXR97779_c)
   Leave_2-DEHYDROPANTOATE + Leave_NADPH + Leave_PROTON → Leave_L-PANTOATE + Leave_NADP  (cytosol)

73. Leave R PANTOATE-BETA-ALANINE-LIG-RXN c (Leave_MNXR102345_c)
   Leave_ATP + Leave_B-ALANINE + Leave_L-PANTOATE → Leave_AMP + Leave_PANTOTHENATE + Leave_PPI + Leave_PROTON  (cytosol)
   Genes: Leave_GN7V-42423 or Leave_GN7V-49893

74. Leave R AMP-DEAMINASE-RXN c (Leave_MNXR95824_c)
   Leave_AMP + Leave_PROTON + Leave_WATER → Leave_AMMONIUM + Leave_IMP  (cytosol)
   Genes: Leave_GN7V-42770 or Leave_GN7V-43779 or Leave_GN7V-50643 or Leave_GN7V-56224 or Leave_GN7V-56329 or Leave_GN7V-59325 or Leave_GN7V-60614

75. Leave R IMP-DEHYDROG-RXN c (Leave_MNXR100830_c)
   Leave_IMP + Leave_NAD + Leave_WATER → Leave_NADH + Leave_PROTON + Leave_XANTHOSINE-5-PHOSPHATE  (cytosol)
   Genes: Leave_GN7V-49813 or Leave_GN7V-59130

76. Leave R RXN-12754 c (Leave_MNXR117737_c)
   Leave_NADH + Leave_WATER → Leave_CPD0-2472  (cytosol)

77. Leave R RXN-12752 c (Leave_MNXR113637_c)
   Leave_CPD0-2472 ⇌ Leave_CPD-653  (cytosol)
   Genes: Leave_GN7V-51722 or Leave_GN7V-65459

78. Leave R 4.2.1.93-RXN c (Leave_MNXR106402_c)
   Leave_ATP + Leave_CPD-653 → Leave_ADP + Leave_NADH + Leave_PROTON + Leave_Pi  (cytosol)
   Genes: Leave_GN7V-65869 or Leave_GN7V-65879

79. Leave R RXN-13193-NAD c (Leave_RXN-13193-NAD_c)
   Leave_CPD1F-130 + 2 Leave_NADH + 2 Leave_OXYGEN-MOLECULE + 2 Leave_PROTON → Leave_CPD1F-133 + 2 Leave_NAD + 2 Leave_WATER  (cytosol)
   Genes: Leave_GN7V-65084 or Leave_GN7V-65254 or Leave_GN7V-64166 or Leave_GN7V-55112 or Leave_GN7V-52835 or Leave_GN7V-40637 or Leave_GN7V-42136 or Leave_GN7V-52084 or Leave_GN7V-52462 or Leave_GN7V-55376 or Leave_GN7V-55781 or Leave_GN7V-59812 or Leave_GN7V-62904

80. Leave R 3.1.3.74-RXN c (Leave_MNXR103368_c)
   Leave PYRIDOXAL PHOSPHATE + Leave_WATER → Leave_PYRIDOXAL + Leave_Pi  (cytosol)
   Genes: Leave_GN7V-64664 or Leave_GN7V-64792 or Leave_GN7V-64830 or Leave_GN7V-64856 or Leave_GN7V-65036 or Leave_GN7V-65099 or Leave_GN7V-65276 or Leave_GN7V-65544 or Leave_GN7V-65714 or Leave_GN7V-65716 or Leave_GN7V-66131 or Leave_GN7V-66426 or Leave_GN7V-66597 or Leave_GN7V-66619 or Leave_GN7V-66730 or Leave_GN7V-67069 or Leave_GN7V-67131 or Leave_GN7V-67228 or Leave_GN7V-67273

81. Leave R PYRIDOXINE-4-DEHYDROGENASE-RXN c (Leave_MNXR103366_c)
   Leave_NADP + Leave_PYRIDOXINE ⇌ Leave_NADPH + Leave_PROTON + Leave_PYRIDOXAL  (cytosol)
   Genes: Leave_GN7V-47770 or Leave_GN7V-58499 or Leave_GN7V-65942

82. Leave R 2.7.7.1-RXN c (Leave_MNXR95841_c)
   Leave_ATP + Leave NICOTINAMIDE NUCLEOTIDE + Leave_PROTON → Leave_NAD + Leave_PPI  (cytosol)
   Genes: Leave_GN7V-67005 or Leave_GN7V-41394 or Leave_GN7V-46041 or Leave_GN7V-51385 or Leave_GN7V-56116

83. Leave R ALLYSINE-DEHYDROG-RXN c (Leave_MNXR151528_c)
   Leave_ALLYSINE + Leave_NAD + Leave_WATER → Leave_CPD-468 + Leave_NADH + 2 Leave_PROTON  (cytosol)

84. Leave R RXN-7978-NAD c (Leave_RXN-7978-NAD_c)
   Leave_CPD1F-130 + Leave_NADH + Leave_OXYGEN-MOLECULE + Leave_PROTON → Leave_CPD1F-131 + Leave_NAD + Leave_WATER  (cytosol)
   Genes: Leave_GN7V-65084 or Leave_GN7V-65254 or Leave_GN7V-40637 or Leave_GN7V-42136 or Leave_GN7V-52084 or Leave_GN7V-52462 or Leave_GN7V-52835 or Leave_GN7V-55112 or Leave_GN7V-55376 or Leave_GN7V-55781 or Leave_GN7V-59812 or Leave_GN7V-62904 or Leave_GN7V-64166

85. Leave R 3.1.3.77-RXN c (Leave_MNXR126089_c)
   Leave_CPD-8999 + Leave_WATER → Leave_CPD-85 + Leave_PROTON + Leave_Pi  (cytosol)
   Genes: Leave_GN7V-65325 or Leave_GN7V-47253 or Leave_GN7V-59159 or Leave_GN7V-63574

86. Leave R 2.7.7.13-RXN c (Leave_MNXR145510_c)
   Leave_GTP + Leave_MANNOSE-1P + Leave_PROTON → Leave_GDP-MANNOSE + Leave_PPI  (cytosol)
   Genes: Leave_GN7V-42597 or Leave_GN7V-46438 or Leave_GN7V-47333 or Leave_GN7V-51872 or Leave_GN7V-54288 or Leave_GN7V-60421 or Leave_GN7V-60462 or Leave_GN7V-63757 or Leave_GN7V-64368

87. Leave R GDPMANDEHYDRA-RXN c (Leave_MNXR145099_c)
   Leave_GDP-MANNOSE → Leave_GDP-4-DEHYDRO-6-DEOXY-D-MANNOSE + Leave_WATER  (cytosol)
   Genes: Leave_GN7V-42885 or Leave_GN7V-49966

88. Leave R 6PGLUCONOLACT-RXN c (Leave_MNXR102539_c)
   Leave_D-6-P-GLUCONO-DELTA-LACTONE + Leave_WATER → Leave_CPD-2961 + Leave_PROTON  (cytosol)
   Genes: Leave_GN7V-43815 or Leave_GN7V-46258 or Leave_GN7V-53560 or Leave_GN7V-59532 or Leave_GN7V-60776 or Leave_GN7V-63712

89. Leave R ALANINE--TRNA-LIGASE-RXN c (Leave_MNXR115678_c)
   Leave_ALA-tRNAs + Leave_ATP + Leave_L-ALPHA-ALANINE + Leave_PROTON → Leave_AMP + Leave_Charged-ALA-tRNAs + Leave_PPI  (cytosol)
   Genes: Leave_GN7V-65542 or Leave_GN7V-67035 or Leave_GN7V-47511 or Leave_GN7V-52801 or Leave_GN7V-56866 or Leave_GN7V-64169

90. Leave R RXN-12019 c (Leave_MNXR153001_c)
   Leave_AMP + Leave_Ox-Thioredoxin + 2 Leave_PROTON + Leave_SO3 → Leave_APS + Leave_Red-Thioredoxin  (cytosol)
   Genes: Leave_GN7V-57753 or Leave_GN7V-57103 or Leave_GN7V-53124

91. Leave R ADENYLYLSULFATASE-RXN c (Leave_MNXR106564_c)
   Leave_APS + Leave_WATER → Leave_AMP + 2 Leave_PROTON + Leave_SULFATE  (cytosol)
   Genes: Leave_GN7V-45291 or Leave_GN7V-55529 or Leave_GN7V-53442 or Leave_GN7V-57683 or Leave_GN7V-40966 or Leave_GN7V-65003 or Leave_GN7V-65943 or Leave_GN7V-66061 or Leave_GN7V-66113 or Leave_GN7V-66553 or Leave_GN7V-66750

92. Leave R ALLANTOATE-DEIMINASE-RXN c (Leave_MNXR107497_c)
   Leave_ALLANTOATE + 2 Leave_PROTON + Leave_WATER ⇌ Leave_AMMONIUM + Leave_CARBON-DIOXIDE + Leave_CPD0-2298  (cytosol)
   Genes: Leave_GN7V-46847 or Leave_GN7V-54054

93. Leave R ISOCITDEH-RXN c (Leave_MNXR115983_c)
   Leave_NADP + Leave_THREO-DS-ISO-CITRATE ⇌ Leave_2-KETOGLUTARATE + Leave_CARBON-DIOXIDE + Leave_NADPH  (cytosol)
   Genes: Leave_GN7V-41191 or Leave_GN7V-41964 or Leave_GN7V-49349 or Leave_GN7V-50896 or Leave_GN7V-54368 or Leave_GN7V-59138

94. Leave R RXN0-5224 c (Leave_._c)
   Leave_HCO3 + Leave_PROTON ⇌ Leave_CARBON-DIOXIDE + Leave_WATER  (cytosol)

95. Leave R ACONITATEDEHYDR-RXN c (Leave_MNXR95386_c)
   Leave_CIT ⇌ Leave_CIS-ACONITATE + Leave_WATER  (cytosol)
   Genes: Leave_GN7V-65505 or Leave_GN7V-65581 or Leave_GN7V-66543 or Leave_GN7V-66916 or Leave_GN7V-42623 or Leave_GN7V-46281 or Leave_GN7V-52038 or Leave_GN7V-54208 or Leave_GN7V-55513 or Leave_GN7V-56050 or Leave_GN7V-56776 or Leave_GN7V-58050 or Leave_GN7V-58920 or Leave_GN7V-60027

96. Leave R ACONITATEHYDR-RXN c (Leave_MNXR115664_c)
   Leave_CIS-ACONITATE + Leave_WATER → Leave_THREO-DS-ISO-CITRATE  (cytosol)
   Genes: Leave_GN7V-52038 or Leave_GN7V-58050 or Leave_GN7V-56776 or Leave_GN7V-60027 or Leave_GN7V-42623 or Leave_GN7V-55513 or Leave_GN7V-65505 or Leave_GN7V-65581 or Leave_GN7V-66543 or Leave_GN7V-66916 or Leave_GN7V-46281 or Leave_GN7V-54208 or Leave_GN7V-56050 or Leave_GN7V-58920

97. Leave R AGMATIN-RXN c (Leave_MNXR95554_c)
   Leave_AGMATHINE + Leave_WATER → Leave_PUTRESCINE + Leave_UREA  (cytosol)

98. Leave R UREASE-RXN c (Leave_MNXR105153_c)
   2 Leave_PROTON + Leave_UREA + Leave_WATER → 2 Leave_AMMONIUM + Leave_CARBON-DIOXIDE  (cytosol)
   Genes: Leave_GN7V-47082 or Leave_GN7V-56355 or Leave_GN7V-60414

99. Leave R ASNSYNA-RXN c (Leave_MNXR96060_c)
   Leave_AMMONIUM + Leave_ATP + Leave_L-ASPARTATE → Leave_AMP + Leave_ASN + Leave_PPI + Leave_PROTON  (cytosol)
   Genes: Leave_GN7V-64627 or Leave_GN7V-65032 or Leave_GN7V-45656 or Leave_GN7V-47939 or Leave_GN7V-52289 or Leave_GN7V-53237 or Leave_GN7V-56809 or Leave_GN7V-60301 or Leave_GN7V-62859

100. Leave R ASPARAGHYD-RXN c (Leave_MNXR96056_c)
   Leave_ASN + Leave_WATER → Leave_AMMONIUM + Leave_L-ASPARTATE  (cytosol)
   Genes: Leave_GN7V-45075 or Leave_GN7V-50587 or Leave_GN7V-49592 or Leave_GN7V-55296 or Leave_GN7V-42716 or Leave_GN7V-53100 or Leave_GN7V-62762

101. Leave R GLUTAMATE-DEHYDROGENASE-NADP+-RXN c (Leave_MNXR115927_c)
   Leave_GLT + Leave_NADP + Leave_WATER ⇌ Leave_2-KETOGLUTARATE + Leave_AMMONIUM + Leave_NADPH + Leave_PROTON  (cytosol)
   Genes: Leave_GN7V-43745 or Leave_GN7V-45912 or Leave_GN7V-50276 or Leave_GN7V-53809 or Leave_GN7V-63547 or Leave_GN7V-63988

102. Leave R GLUTAMINESYN-RXN c (Leave_MNXR100024_c)
   Leave_AMMONIUM + Leave_ATP + Leave_GLT → Leave_ADP + Leave_GLN + Leave_PROTON + Leave_Pi  (cytosol)
   Genes: Leave_GN7V-47920 or Leave_GN7V-50185 or Leave_GN7V-50283 or Leave_GN7V-53236 or Leave_GN7V-55666 or Leave_GN7V-56667 or Leave_GN7V-56833 or Leave_GN7V-56947 or Leave_GN7V-57534 or Leave_GN7V-60144 or Leave_GN7V-61211 or Leave_GN7V-61885 or Leave_GN7V-63540 or Leave_GN7V-63589

103. Leave R ARGDECARBOX-RXN c (Leave_MNXR95940_c)
   Leave_ARG + Leave_PROTON → Leave_AGMATHINE + Leave_CARBON-DIOXIDE  (cytosol)
   Genes: Leave_GN7V-43021 or Leave_GN7V-52890 or Leave_GN7V-57005

104. Leave R AGMATINE-DEIMINASE-RXN c (Leave_MNXR95529_c)
   Leave_AGMATHINE + Leave_WATER → Leave_AMMONIUM + Leave_CPD-597  (cytosol)
   Genes: Leave_GN7V-49418

105. Leave R N-CARBAMOYLPUTRESCINE-AMIDASE-RXN c (Leave_MNXR96800_c)
   Leave_CPD-597 + 2 Leave_PROTON + Leave_WATER → Leave_AMMONIUM + Leave_CARBON-DIOXIDE + Leave_PUTRESCINE  (cytosol)
   Genes: Leave_GN7V-55919 or Leave_GN7V-60749 or Leave_GN7V-63735

106. Leave R PUTRESCINE-OXIDASE-RXN c (Leave_MNXR103334_c)
   Leave_OXYGEN-MOLECULE + Leave_PUTRESCINE + Leave_WATER → Leave_4-AMINO-BUTYRALDEHYDE + Leave_AMMONIUM + Leave_HYDROGEN-PEROXIDE  (cytosol)
   Genes: Leave_GN7V-52332 or Leave_GN7V-46177 or Leave_GN7V-54873

107. Leave R GMP-SYN-NH3-RXN c (Leave_MNXR100383_c)
   Leave_AMMONIUM + Leave_ATP + Leave_XANTHOSINE-5-PHOSPHATE → Leave_AMP + Leave_GMP + Leave_PPI + 2 Leave_PROTON  (cytosol)

108. Leave R GUANYL-KIN-RXN c (Leave_MNXR100144_c)
   Leave_ATP + Leave_GMP → Leave_ADP + Leave_GDP  (cytosol)
   Genes: Leave_GN7V-66692 or Leave_GN7V-40631 or Leave_GN7V-50096 or Leave_GN7V-50294 or Leave_GN7V-50818 or Leave_GN7V-56129 or Leave_GN7V-56831

109. Leave R GDPKIN-RXN c (Leave_MNXR96119_c)
   Leave_ATP + Leave_GDP ⇌ Leave_ADP + Leave_GTP  (cytosol)
   Genes: Leave_GN7V-52215 or Leave_GN7V-56959

110. Leave R 4.1.1.32-RXN c (Leave_MNXR102487_c)
   Leave_GTP + Leave OXALACETIC ACID → Leave_CARBON-DIOXIDE + Leave_GDP + Leave_PHOSPHO-ENOL-PYRUVATE  (cytosol)
   Genes: Leave_GN7V-63099 or Leave_GN7V-44934 or Leave_GN7V-44890 or Leave_GN7V-58263 or Leave_GN7V-53393 or Leave_GN7V-66714

111. Leave R GDPREDUCT-RXN c (Leave_MNXR146322_c)
   Leave_GDP + Leave_Red-Thioredoxin → Leave_DGDP + Leave_Ox-Thioredoxin + Leave_WATER  (cytosol)

112. Leave R RXN-9944 c (Leave_MNXR153627_c)
   Leave_Ox-Thioredoxin + 2 Leave_PROTON + 2 Leave_Reduced-ferredoxins → 2 Leave_Oxidized-ferredoxins + Leave_Red-Thioredoxin  (cytosol)
   Genes: Leave_GN7V-66867 or Leave_GN7V-67232 or Leave_GN7V-52955 or Leave_GN7V-60871

113. Leave R RXN-12878 c (Leave_MNXR113463_c)
   Leave_GLT + 2 Leave_Oxidized-ferredoxins + Leave_WATER → Leave_2-KETOGLUTARATE + Leave_AMMONIUM + 2 Leave_PROTON + 2 Leave_Reduced-ferredoxins  (cytosol)
   Genes: Leave_GN7V-61857 or Leave_GN7V-43205

114. Leave R FLAVONADPREDUCT-RXN c (Leave_MNXR153577_c)
   Leave_NADP + Leave_PROTON + 2 Leave_Reduced-ferredoxins → Leave_NADPH + 2 Leave_Oxidized-ferredoxins  (cytosol)
   Genes: Leave_GN7V-42256 or Leave_GN7V-51716 or Leave_GN7V-52078

115. Leave R GLUTATHIONE-REDUCT-NADPH-RXN c (Leave_MNXR100098_c)
   Leave_NADPH + Leave_OXIDIZED-GLUTATHIONE + Leave_PROTON → 2 Leave_GLUTATHIONE + Leave_NADP  (cytosol)
   Genes: Leave_GN7V-65802 or Leave_GN7V-67290 or Leave_GN7V-43768 or Leave_GN7V-49552 or Leave_GN7V-51135 or Leave_GN7V-58185 or Leave_GN7V-60196

116. Leave R 1.8.5.1-RXN c (Leave_MNXR138490_c)
   2 Leave_GLUTATHIONE + Leave_L-DEHYDRO-ASCORBATE → Leave_ASCORBATE + Leave_OXIDIZED-GLUTATHIONE + Leave_PROTON  (cytosol)
   Genes: Leave_GN7V-48942 or Leave_GN7V-52337 or Leave_GN7V-63623 or Leave_GN7V-64803 or Leave_GN7V-65178 or Leave_GN7V-65483 or Leave_GN7V-65850 or Leave_GN7V-65899 or Leave_GN7V-66048 or Leave_GN7V-66098 or Leave_GN7V-66117 or Leave_GN7V-66372 or Leave_GN7V-66404 or Leave_GN7V-66953 or Leave_GN7V-67173 or Leave_GN7V-63573